Pentose phosphate pathway in an organism or community that the file does not name
Subsystem of unknown_taxon_SEED_model (freiburgermsu/CommScores), a genome-scale metabolic model of an organism or community that the file does not name. It holds 20 reactions and 40 genes.
The model file names no subsystems; reactions are grouped by the subsystem or pathway that their identifiers have in BiGG, VMH, KEGG or MetaCyc, so a group may be only a fragment of its pathway.

1. ATP:D-ribose 5-phosphotransferase, EC 2.7.1.15
   ATP + D-Ribose → ADP + H+ + ribose-5-phosphate  (cytosol)
   Genes: BI_S3_assembly.RAST.CDS.1869 or BI_S3_assembly.RAST.CDS.1869_mRNA

2. D ribose 5 phosphate aldose ketose isomerase, EC 5.3.1.6
   ribose-5-phosphate ⇌ D-Ribulose5-phosphate  (cytosol)
   Genes: BI_S3_assembly.RAST.CDS.2300 or BI_S3_assembly.RAST.CDS.2300_mRNA

3. D-Ribulose-5-phosphate 3-epimerase, EC 5.1.3.1
   D-Ribulose5-phosphate ⇌ D-Xylulose5-phosphate  (cytosol)
   Genes: BI_S3_assembly.RAST.CDS.1507 or BI_S3_assembly.RAST.CDS.1507_mRNA

4. Sedoheptulose 7 phosphate D glyceraldehyde 3 phosphate glycolaldehyde transferase, EC 2.2.1.1
   Glyceraldehyde3-phosphate + Sedoheptulose7-phosphate ⇌ ribose-5-phosphate + D-Xylulose5-phosphate  (cytosol)
   Genes: (BI_S3_assembly.RAST.CDS.2283 or BI_S3_assembly.RAST.CDS.2283_mRNA or BI_S3_assembly.RAST.CDS.3688 or BI_S3_assembly.RAST.CDS.3688_mRNA) or (BI_S3_assembly.RAST.CDS.4342 or BI_S3_assembly.RAST.CDS.4342_mRNA) or (BI_S3_assembly.RAST.CDS.4341 or BI_S3_assembly.RAST.CDS.4341_mRNA)

5. ATP D ribose 5 phosphate diphosphotransferase, EC 2.7.6.1
   ATP + ribose-5-phosphate ⇌ AMP + H+ + PRPP  (cytosol)
   Genes: BI_S3_assembly.RAST.CDS.1288 or BI_S3_assembly.RAST.CDS.1288_mRNA

6. D-Ribose 1,5-phosphomutase, EC 5.4.2.2, 5.4.2.7
   ribose-5-phosphate → Ribose 1-phosphate  (cytosol)
   Genes: BI_S3_assembly.RAST.CDS.3109 or BI_S3_assembly.RAST.CDS.3109_mRNA

7. ATP:2-dehydro-3-deoxy-D-gluconate 6-phosphotransferase, EC 2.7.1.178, 2.7.1.45
   ATP + 2-keto-3-deoxygluconate → ADP + H+ + 2-Keto-3-deoxy-6-phosphogluconate  (cytosol)
   Genes: BI_S3_assembly.RAST.CDS.1641 or BI_S3_assembly.RAST.CDS.1641_mRNA

8. 2 dehydro 3 deoxy D gluconate 6 phosphate D glyceraldehyde 3 phosphate lyase, EC 4.1.2.-, 4.1.2.14
   2-Keto-3-deoxy-6-phosphogluconate → Pyruvate + Glyceraldehyde3-phosphate  (cytosol)
   Genes: BI_S3_assembly.RAST.CDS.2713

9. 2-dehydro-3-deoxy-D-gluconate D-glyceraldehyde-lyase (pyruvate-forming), EC 4.1.2.-, 4.1.2.51
   2-keto-3-deoxygluconate ⇌ Pyruvate + D-Glyceraldehyde  (cytosol)
   Genes: BI_S3_assembly.RAST.CDS.2713

10. sedoheptulose 7 phosphate D glyceraldehyde 3 phosphate glyceronetransferase, EC 2.2.1.2
   Glyceraldehyde3-phosphate + Sedoheptulose7-phosphate ⇌ D-fructose-6-phosphate + D-Erythrose4-phosphate  (cytosol)
   Genes: BI_S3_assembly.RAST.CDS.3132 or BI_S3_assembly.RAST.CDS.3132_mRNA or BI_S3_assembly.RAST.CDS.3689 or BI_S3_assembly.RAST.CDS.3689_mRNA

11. 2 deoxy D ribose 5 phosphate acetaldehyde lyase D glyceraldehyde 3 phosphate forming, EC 4.1.2.4
   deoxyribose-5-phosphate ⇌ Acetaldehyde + Glyceraldehyde3-phosphate  (cytosol)
   Genes: BI_S3_assembly.RAST.CDS.3107 or BI_S3_assembly.RAST.CDS.3107_mRNA

12. ATP R glycerate 2 phosphotransferase, EC 2.7.1.-, 2.7.1.165, 2.7.1.31
   ATP + Glycerate → ADP + H+ + 2-Phospho-D-glycerate  (cytosol)
   Genes: BI_S3_assembly.RAST.CDS.2012 or BI_S3_assembly.RAST.CDS.2012_mRNA

13. ATP:ribose-1,5-bisphosphate phosphotransferase, EC 2.7.4.23
   ATP + Ribose 1,5-bisphosphate → ADP + H+ + PRPP  (cytosol)
   Genes: BI_S3_assembly.RAST.CDS.3831 or BI_S3_assembly.RAST.CDS.3831_mRNA

14. 6-Phospho-D-glucono-1,5-lactone lactonohydrolase, EC 3.1.1.31
   H2O + 6-phospho-D-glucono-1-5-lactone → H+ + 6-Phospho-D-gluconate  (cytosol)
   Genes: BI_S3_assembly.RAST.CDS.489 or BI_S3_assembly.RAST.CDS.489_mRNA

15. 6 Phospho D gluconate hydro lyase2 dehydro 3 deoxy 6 phospho D gluconate forming, EC 4.2.1.12
   6-Phospho-D-gluconate → H2O + 2-Keto-3-deoxy-6-phosphogluconate  (cytosol)
   Genes: BI_S3_assembly.RAST.CDS.2712 or BI_S3_assembly.RAST.CDS.2712_mRNA

16. 6-Phospho-D-gluconate:NADP+ 2-oxidoreductase (decarboxylating), EC 1.1.1.351, 1.1.1.44
   NADP + 6-Phospho-D-gluconate → NADPH + CO2 + D-Ribulose5-phosphate  (cytosol)
   Genes: BI_S3_assembly.RAST.CDS.2555 or BI_S3_assembly.RAST.CDS.2555_mRNA

17. 6-Phospho-D-gluconate hydro-lyase(2-dehydro-3-deoxy-6-phospho-D-gluconate-forming), EC 4.2.1.12
   6-Phospho-D-gluconate → H2O + 2-Dehydro-3-deoxy-D-galactonate 6-phosphate  (cytosol)
   Genes: BI_S3_assembly.RAST.CDS.2712 or BI_S3_assembly.RAST.CDS.2712_mRNA

18. 2-Deoxy-D-ribose 1-phosphate 1,5-phosphomutase, EC 5.4.2.7
   deoxyribose-1-phosphate ⇌ deoxyribose-5-phosphate  (cytosol)
   Genes: BI_S3_assembly.RAST.CDS.3109 or BI_S3_assembly.RAST.CDS.3109_mRNA

19. Deoxyribokinase, EC 2.7.1.15
   ADP + H+ + deoxyribose-5-phosphate ⇌ ATP + Thyminose  (cytosol)
   Genes: BI_S3_assembly.RAST.CDS.1869 or BI_S3_assembly.RAST.CDS.1869_mRNA

20. ATP:D-Gluconate 6-phosphotransferase, EC 2.7.1.12
   ATP + GLCN → ADP + H+ + 6-Phospho-D-gluconate  (cytosol)
   Genes: BI_S3_assembly.RAST.CDS.1550 or BI_S3_assembly.RAST.CDS.1550_mRNA or BI_S3_assembly.RAST.CDS.3933